Demand in an organism or community that the file does not name
Subsystem of iMK_draft05 (jdtibochab/sensitivityAnalysis), a genome-scale metabolic model of an organism or community that the file does not name. It holds 1 reaction.
The model file names no subsystems; reactions are grouped by the subsystem or pathway that their identifiers have in BiGG, VMH, KEGG or MetaCyc, so a group may be only a fragment of its pathway.

Boundary reactions, cytosol, leaves the system: Biomass: total.